One subsystem of GCF_017751225.1 (allons42/eBiota), a genome-scale metabolic model of an organism or community that the file does not name: 83 reactions and 67 genes.
The model file names no subsystems; reactions are grouped by the subsystem or pathway that their identifiers have in BiGG, VMH, KEGG or MetaCyc, so a group may be only a fragment of its pathway.

- (S)-Propane-1,2-diol [extracellular space] <-> (S)-Propane-1,2-diol [cytosol]. S-Propane-1,2-diol facilitated transport, no gene assigned.
- H+ + L-Lactaldehyde + NADH <-> (S)-Propane-1,2-diol + NAD+ in the cytosol. Lacaldehyde reductase (S-propane-1,2-diol forming) (EC 1.1.1.77), encoded by WP_012671652.1 or WP_047101925.1.
- H2O + 2-Hydroxyhepta-2-4-dienedioate -> 2,4-Dihydroxyhept-2-enedioate in the cytosol. 2hh24dd hydratase, no gene assigned.
- 2,4-Dihydroxyhept-2-enedioate -> Pyruvate + Succinic semialdehyde in the cytosol. 2,4-dihydroxyhept-2-ene-1,7-dioic acid aldolase (EC 4.1.2.52), no gene assigned.
- D-Ribulose 5-phosphate <-> D-Arabinose 5-phosphate in the cytosol. Arabinose-5-phosphate isomerase (EC 5.3.1.13), encoded by WP_020064554.1.
- Arbutin 6-phosphate + H2O -> D-Glucose 6-phosphate + Hydroquinone in the cytosol. Arbutin 6-phosphate glucohydrolase (EC 3.2.1.86), no gene assigned.
- D-Glucose 1-phosphate <-> D-Glucose 6-phosphate in the cytosol. Phosphoglucomutase (EC 5.4.2.5), encoded by WP_012671863.1.
- N-acetylmuramate 6-phosphate + H2O -> N-Acetyl-D-glucosamine 6-phosphate + D-Lactate in the cytosol. N-acetylmuramate 6-phosphate hydrolase (EC 4.2.1.126), encoded by WP_012671262.1.
- N-Acetyl-D-glucosamine 6-phosphate + H2O -> Acetate + D-Glucosamine 6-phosphate in the cytosol. N-acetylglucosamine-6-phosphate deacetylase (EC 3.5.1.25), encoded by WP_012672109.1.
- D-Glucosamine 6-phosphate + H2O -> D-Fructose 6-phosphate + Ammonium in the cytosol. Glucosamine-6-phosphate deaminase (EC 3.5.99.6), encoded by WP_012671862.1 or WP_020064121.1.
- D-Fructose 6-phosphate + H2O -> D-Fructose + Phosphate in the cytosol. D-fructose 6-phosphate phosphatase, encoded by WP_012669638.1 or WP_020064359.1.
- ATP + D-Fructose -> ADP + D-Fructose 6-phosphate + H+ in the cytosol. Hexokinase (D-fructose:ATP) (EC 2.7.1.4), encoded by WP_020063890.1 or WP_047104842.1.
- D-Mannitol 1-phosphate + NAD+ <-> D-Fructose 6-phosphate + H+ + NADH in the cytosol. Mannitol-1-phosphate 5-dehydrogenase (EC 1.1.1.17), no gene assigned.
- D-Mannose 6-phosphate <-> D-Fructose 6-phosphate in the cytosol. Mannose-6-phosphate isomerase (EC 5.3.1.8), encoded by WP_047110955.1.
- NAD+ + D-Sorbitol 6-phosphate <-> D-Fructose 6-phosphate + H+ + NADH in the cytosol. Sorbitol-6-phosphate dehydrogenase (EC 1.1.1.140), no gene assigned.
- N-Acetyl-D-mannosamine 6-phosphate <-> N-Acetyl-D-glucosamine 6-phosphate in the cytosol. N-acetylmannosamine 6-phosphate epimerase (EC 5.1.3.9), no gene assigned.
- N-Acetylneuraminate -> N-Acetyl-D-mannosamine + Pyruvate in the cytosol. N-Acetylneuraminate lyase (EC 4.1.3.3), encoded by WP_012670748.1.
- N-Acetyl-D-mannosamine + ATP -> N-Acetyl-D-mannosamine 6-phosphate + ADP + H+ in the cytosol. N-acetyl-D-mannosamine kinase (EC 2.7.1.60), encoded by WP_012669654.1.
- Methanol + NAD+ <-> Formaldehyde + H+ + NADH in the cytosol. Alcohol dehydrogenase (methanol) (EC 1.1.1.244), encoded by WP_012670459.1.
- D-Glyceraldehyde + H+ + NADH <-> Glycerol + NAD+ in the cytosol. Alcohol dehydrogenase (glycerol) (EC 1.1.1.72), encoded by WP_012671652.1.
- Glycerol + NAD+ -> Dihydroxyacetone + H+ + NADH in the cytosol. Glycerol dehydrogenase (EC 1.1.1.6), encoded by WP_047109259.1.
- Dihydroxyacetone + Phosphoenolpyruvate -> Dihydroxyacetone phosphate + Pyruvate in the cytosol. Dihydroxyacetone phosphotransferase (EC 2.7.1.121), encoded by WP_012670932.1 and WP_020064218.1 and WP_020064219.1 and WP_020064800.1 and WP_209283480.1.
- Dihydroxyacetone phosphate + H2O -> Dihydroxyacetone + Phosphate in the cytosol. Alkaline phosphatase (EC 3.1.3.2), encoded by WP_044555275.1.
- Glycerol 3-phosphate + NADP+ <-> Dihydroxyacetone phosphate + H+ + NADPH in the cytosol. Glycerol-3-phosphate dehydrogenase (NADP) (EC 1.1.1.94), encoded by WP_012670047.1.
- L-Rhamnulose 1-phosphate <-> Dihydroxyacetone phosphate + L-Lactaldehyde in the cytosol. Rhamnulose-1-phosphate aldolase (EC 4.1.2.19), no gene assigned.
- D-Tagatose 1,6-biphosphate <-> Dihydroxyacetone phosphate + Glyceraldehyde 3-phosphate in the cytosol. Tagatose-bisphosphate aldolase (EC 4.1.2.40), no gene assigned.
- H2O + L-Lactaldehyde + NAD+ -> 2 H+ + L-Lactate + NADH in the cytosol. Lactaldehyde dehydrogenase (EC 1.2.1.22), no gene assigned.
- ATP + Glycerol -> ADP + Glycerol 3-phosphate + H+ in the cytosol. Glycerol kinase (EC 2.7.1.30), encoded by WP_012671460.1.
- Glycerol 3-phosphate + H2O -> Glycerol + Phosphate in the cytosol. Glycerol-3-phosphatase (EC 3.1.3.21), encoded by WP_012669638.1 or WP_020064359.1.
- Allantoate + 2 H+ + 2 H2O -> CO2 + 2 Ammonium + (-)-Ureidoglycolate in the cytosol. Allantoate amidohydrolase (EC 3.5.3.9), no gene assigned.
- NAD+ + (-)-Ureidoglycolate -> H+ + NADH + Oxalureate in the cytosol. Ureidoglycolate dehydrogenase (EC 1.1.1.350), encoded by WP_047113808.1.
- D Arabinose <-> D-Ribulose in the cytosol. L-fucose isomerase (EC 5.3.1.3), encoded by WP_047101005.1.
- H2O + 6pgg c -> D-Glucose 6-phosphate + D-Glucose in the cytosol. 6-phospho-beta-glucosidase, no gene assigned.
- Butanal + H2O + Ferredoxin (oxidized form 4:2) <-> Butyrate (n-C4:0) + 3 H+ + Ferredoxin (reduced form 4:2) in the cytosol. Butyraldehyde:ferredoxin oxidoreductase, no gene assigned.
- 2-Oxobutanoate + CoA + Ferredoxin (oxidized form 4:2) <-> CO2 + H+ + Propanoyl-CoA + Ferredoxin (reduced form 4:2) in the cytosol. Pyruvate synthase, encoded by WP_012671443.1 and WP_012671444.1 and WP_012671445.1.
- 4-Methyl-2-oxopentanoate + CoA + Ferredoxin (oxidized form 4:2) <-> CO2 + H+ + Isovaleryl-CoA + Ferredoxin (reduced form 4:2) in the cytosol. 4-methyl-2-oxopentaoate dehydrogenase (ferredoxin), encoded by WP_012671443.1 and WP_012671444.1 and WP_012671445.1.
- 3-Methyl-2-oxobutanoate + CoA + Ferredoxin (oxidized form 4:2) <-> CO2 + H+ + Isobutyryl-CoA + Ferredoxin (reduced form 4:2) in the cytosol. 3-methyl-2-oxobutanoate dehydrogenase (ferredoxin), encoded by WP_012671443.1 and WP_012671444.1 and WP_012671445.1.
- (S)-3-Methyl-2-oxopentanoate + CoA + Ferredoxin (oxidized form 4:2) <-> CO2 + H+ + 2-Methylbutanoyl-CoA + Ferredoxin (reduced form 4:2) in the cytosol. 3-methyl-2-oxopentanoate dehydrogenase (ferredoxin), encoded by WP_012671443.1 and WP_012671444.1 and WP_012671445.1.
- Succinyl-CoA + 3-Methylbutanoic acid <-> Succinate + Isovaleryl-CoA in the cytosol. 3-oxoacid CoA-transferase (Succinyl-CoA: 3-methylbutanoate), encoded by WP_012671715.1.
- Propanoyl-CoA + Succinate -> Propionate (n-C3:0) + Succinyl-CoA in the cytosol. Propanoyl-CoA: succinate CoA-transferase (EC 2.8.3.1), encoded by WP_012671715.1.
- ATP + CoA + Propionate (n-C3:0) -> ADP + Phosphate + Propanoyl-CoA in the cytosol. Acetate-CoA ligase (ADP-forming) (EC 6.2.1.13), no gene assigned.
- Phosphate + Propanoyl-CoA -> CoA + Propanoyl phosphate in the cytosol. Phosphate acetyltransferase (EC 2.3.1.8), encoded by WP_012669858.1.
- ADP + Propanoyl phosphate <-> ATP + Propionate (n-C3:0) in the cytosol. Propionate kinase (EC 2.7.2.15), encoded by WP_012669733.1.
- H2O + Cyclic diguanosine monophosphate -> H+ + 5-Phosphoguanylyl(3->5)guanosine in the cytosol. 3,5-cyclic-nucleotide phosphodiesterase, encoded by WP_012670232.1 or WP_012670919.1 or WP_012671503.1 or WP_047101855.1.
- 2,3-diaminopropionate + H2O -> 2 Ammonium + Pyruvate in the cytosol. 2,3-diaminopropionate amonnia lyase (EC 4.3.1.15), encoded by WP_020064348.1.
- Diacetylchitobiose-6-phosphate + H2O -> N-Acetyl-D-glucosamine + N-Acetyl-D-glucosamine 6-phosphate in the cytosol. Diacetylchitobiose-6-phosphate hydrolase, no gene assigned.
- ATP + Deoxyribose -> 2-Deoxy-D-ribose 5-phosphate + ADP + H+ in the cytosol. Deoxyribokinase (EC 2.7.1.15), encoded by WP_020063890.1 or WP_020064284.1.
- 2-Deoxy-D-ribose 5-phosphate -> Acetaldehyde + Glyceraldehyde 3-phosphate in the cytosol. Deoxyribose-phosphate aldolase (EC 4.1.2.4), encoded by WP_047101085.1.
- Acetaldehyde + H2O + NAD+ -> Acetate + 2 H+ + NADH in the cytosol. Aldehyde dehydrogenase (acetaldehyde, NAD) (EC 1.2.1.5), encoded by WP_047101925.1.
- 2-Deoxy-D-ribose 1-phosphate <-> 2-Deoxy-D-ribose 5-phosphate in the cytosol. Phosphopentomutase 2 (deoxyribose) (EC 5.4.2.7), encoded by WP_020064257.1.
- H2O + Sucrose 6-phosphate -> D-Fructose + D-Glucose 6-phosphate in the cytosol. Beta-fructofuranosidase (EC 3.2.1.26), encoded by WP_047108292.1.
- ATP + D-Fructose 1-phosphate -> ADP + D-Fructose 1,6-bisphosphate + H+ in the cytosol. Fructose-1-phosphate kinase (EC 2.7.1.56), encoded by WP_047102231.1 or WP_047113745.1.
- Alpha-D-Galactose 1-phosphate + H2O -> D-Galactose + Phosphate in the periplasm. D-galactose 1-phosphatase (EC 3.1.3.94), encoded by WP_012669639.1.
- L-Galactonate + NAD+ -> H+ + NADH + D-Tagaturonate in the cytosol. L-galactonate oxidoreductase (EC 1.1.1.), no gene assigned.
- D-Galacturonate <-> D-Tagaturonate in the cytosol. Glucuronate isomerase (D-galacturonate) (EC 5.3.1.12), encoded by WP_012671727.1.
- H2O + Melibiose -> D-Galactose + D-Glucose in the cytosol. A-galactosidase (melibiose) (EC 3.2.1.22), encoded by WP_020064025.1.
- ATP + D-Galactose <-> ADP + Alpha-D-Galactose 1-phosphate + H+ in the cytosol. Galactokinase (EC 2.7.1.6), encoded by WP_209283558.1 or WP_209299197.1.
- Alpha-D-Galactose 1-phosphate + UDPglucose <-> D-Glucose 1-phosphate + UDPgalactose in the cytosol. UDPglucose--hexose-1-phosphate uridylyltransferase (EC 2.7.7.12), no gene assigned.
- UDPglucose <-> UDPgalactose in the cytosol. UDPglucose 4-epimerase (EC 5.1.3.2), encoded by WP_012671049.1 or WP_209299092.1 or WP_209299110.1.
- Galactitol 1-phosphate + NAD+ <-> H+ + NADH + D-Tagatose 6-phosphate in the cytosol. Galactitol-1-phosphate dehydrogenase (EC 1.1.1.251, 1.1.1.), no gene assigned.
- ATP + D-Tagatose 6-phosphate -> ADP + H+ + D-Tagatose 1,6-biphosphate in the cytosol. Phosphofructokinase (EC 2.7.1.56), encoded by WP_012671942.1.
- D-Glucuronate <-> D-Fructuronate in the cytosol. Glucuronate isomerase (D-glucuronate) (EC 5.3.1.12), encoded by WP_012671727.1.
- D-Mannonate + NAD+ <-> D-Fructuronate + H+ + NADH in the cytosol. Mannonate oxidoreductase (EC 1.1.1.57), encoded by WP_047101403.1.
- H+ + Hydroxypyruvate + NADH -> (R)-Glycerate + NAD+ in the cytosol. Hydroxypyruvate reductase (NADH) (EC 1.1.1.81), encoded by WP_012670109.1 or WP_047101327.1.
- H2O + Lactose -> D-Galactose + D-Glucose in the periplasm. B-galactosidase (EC 3.2.1.23), no gene assigned.
- D-Mannonate -> 2-Dehydro-3-deoxy-D-gluconate + H2O in the cytosol. D-mannonate hydrolyase (EC 4.2.1.8), encoded by WP_047101401.1.
- 2-Dehydro-3-deoxy-D-gluconate + ATP -> 2-Dehydro-3-deoxy-D-gluconate 6-phosphate + ADP + H+ in the cytosol. 2-dehydro-3-deoxygluconokinase (EC 2.7.1.45), encoded by WP_020063518.1.
- ATP + CoA + Phenylacetic acid -> AMP + Phenylacetyl-CoA + Diphosphate in the cytosol. Phenylacetate-CoA ligase (EC 6.2.1.30), no gene assigned.
- 2-Phosphoglycolate + H2O -> Glycolate + Phosphate in the cytosol. Phosphoglycolate phosphatase (EC 3.1.3.18), encoded by WP_047113373.1 or WP_209283537.1.
- D-Mannose 1-phosphate <-> D-Mannose 6-phosphate in the cytosol. Phosphomannomutase (EC 5.4.2.8), encoded by WP_012671773.1 or WP_020064113.1.
- H2O + D-Mannose 6-phosphate -> D-Mannose + Phosphate in the cytosol. Mannose 6-phosphate phosphatase, encoded by WP_012669638.1 or WP_020063446.1 or WP_020064359.1.
- ATP + D-Mannose -> ADP + H+ + D-Mannose 6-phosphate in the cytosol. Hexokinase (D-mannose:ATP) (EC 2.7.1.7), no gene assigned.
- Alpha-D-Ribose 1-phosphate <-> Alpha-D-Ribose 5-phosphate in the cytosol. Phosphopentomutase (EC 5.4.2, 5.4.2.2, 5.4.2.7), encoded by WP_020064257.1.
- H2O + Alpha-D-Ribose 5-phosphate -> Phosphate + D-Ribose in the cytosol. Ribose 5-phosphate phosphatase, encoded by WP_012669638.1 or WP_020064359.1.
- ATP + D-Ribose -> ADP + H+ + Alpha-D-Ribose 5-phosphate in the cytosol. Ribokinase (EC 2.7.1.15), encoded by WP_020064284.1.
- L-Rhamnose <-> L-Rhamnulose in the cytosol. L-rhamnose isomerase (EC 5.3.1.14), no gene assigned.
- ATP + L-Rhamnulose -> ADP + H+ + L-Rhamnulose 1-phosphate in the cytosol. Rhamnulokinase (EC 2.7.1.5), no gene assigned.
- H2O + Sucrose -> D-Fructose + D-Glucose in the cytosol. Sucrose hydrolyzing enzyme (EC 3.2.1.48), encoded by WP_047108292.1.
- 2-Oxoglutarate + O2 + Taurine -> Aminoacetaldehyde + CO2 + H+ + Sulfite + Succinate in the cytosol. Taurine dioxygenase (EC 1.14.11.17), no gene assigned.
- H2O + Alpha,alpha'-Trehalose 6-phosphate -> D-Glucose 6-phosphate + D-Glucose in the cytosol. Trehalose-6-phosphate hydrolase (EC 3.2.1.93), encoded by WP_047101378.1.
- H2O + UDPglucose -> D-Glucose 1-phosphate + 2 H+ + UMP in the periplasm. UDPglucose pyrophosphohydrolase (EC 3.6.1.9), encoded by WP_047101470.1.
- D-Xylose <-> D-Xylulose in the cytosol. Xylose isomerase (EC 5.3.1.5), no gene assigned.
- ATP + D-Xylulose -> ADP + H+ + D-Xylulose 5-phosphate in the cytosol. Xylulokinase (EC 2.7.1.17), encoded by WP_047101336.1 or WP_209299251.1.

Genes: WP_020064554.1, WP_012671262.1, WP_012670748.1, WP_012672109.1, WP_012670459.1, WP_012671652.1, WP_047101925.1, WP_044555275.1, WP_012669654.1, WP_047101005.1, WP_012670232.1, WP_012670919.1, WP_012671503.1, WP_047101855.1, WP_020064348.1, WP_020063518.1, WP_012670932.1, WP_020064218.1, WP_020064219.1, WP_020064800.1, WP_209283480.1, WP_020063890.1, WP_020064284.1, WP_047101085.1, WP_012669638.1, WP_020064359.1, WP_047108292.1, WP_047102231.1, WP_047113745.1, WP_012670047.1, WP_012671862.1, WP_020064121.1, WP_012669639.1, WP_209283558.1, WP_209299197.1, WP_020064025.1, WP_047109259.1, WP_012671460.1, WP_012671727.1, WP_047104842.1, WP_012670109.1, WP_047101327.1, WP_047110955.1, WP_047101403.1, WP_020063446.1, WP_047101401.1, WP_012671715.1, WP_012671942.1, WP_047113373.1, WP_209283537.1, WP_012671863.1, WP_012671773.1, WP_020064113.1, WP_012671443.1, WP_012671444.1, WP_012671445.1, WP_012669733.1, WP_020064257.1, WP_012669858.1, WP_047101378.1, WP_012671049.1, WP_209299092.1, WP_209299110.1, WP_047101470.1, WP_047113808.1, WP_047101336.1, WP_209299251.1

Subsystem: Alternate Carbon Metabolism